One subsystem of EMBL GEMs Phascolarctobacterium succinatutens YIT 12067, a genome-scale metabolic model of Phascolarctobacterium succinatutens YIT 12067: 8 reactions and 7 genes.
The model file names no subsystems; reactions are grouped by the subsystem or pathway that their identifiers have in BiGG, VMH, KEGG or MetaCyc, so a group may be only a fragment of its pathway.

reaction | equation | compartment | EC | gene rule | PMID
N-acetylglucosamine kinase | N-Acetyl-D-glucosamine + ATP => N-Acetyl-D-glucosamine 6-phosphate + ADP + H+ | cytosol | 2.7.1.59 | - | -
Murein L,D-endopeptidase (murein3px3p) (periplasm) | H2O + Two disacharide linked murein units, tripeptide crosslinked tripeptide (A2pm->A2pm) (middle of chain) => Two linked disacharide tripeptide murein units (uncrosslinked, middle of chain) | periplasm | - | WP_009144609.1 or M5E81_RS08875 or WP_009145155.1 or WP_009146028.1 | -
Murein lytic transglycosylase (murein3p3p) (periplasm) | Two linked disacharide tripeptide murein units (uncrosslinked, middle of chain) => 2 N-Acetyl-D-glucosamine(anhydrous)N-Acetylmuramyl-tripeptide | periplasm | - | M5E81_RS01935 | -
N-Acetyl-D-glucosamine(anhydrous)N-Acetylmuramyl-tripeptide amidase (periplasm) | N-Acetyl-D-glucosamine(anhydrous)N-Acetylmuramyl-tripeptide + H2O => L-alanine-D-glutamate-meso-2,6-diaminoheptanedioate + N-Acetyl-D-glucosamine(anhydrous)N-Acetylmuramic acid | periplasm | - | WP_009144634.1 | -
Tripeptide (LalaDgluMdap) transport via ABC system (periplasm) | ATP [cytosol] + H2O [cytosol] + L-alanine-D-glutamate-meso-2,6-diaminoheptanedioate [periplasm] => L-alanine-D-glutamate-meso-2,6-diaminoheptanedioate [cytosol] + ADP [cytosol] + H+ [cytosol] + Phosphate [cytosol] | several | - | - | -
L-alanyl-gamma-D-glutamyl-meso-diaminopimelate hydrolase | L-alanine-D-glutamate-meso-2,6-diaminoheptanedioate + H2O => Meso-2,6-Diaminoheptanedioate + L-alanine-D-glutamate | cytosol | - | - | -
L-alanyl-gamma-glutamate epimerase | L-alanine-D-glutamate <=> L-alanine-L-glutamate | cytosol | 5.1.1.20 | - | -
L-alanyl-gamma-L-glutamate peptidase | L-alanine-L-glutamate + H2O => L-Alanine + L-Glutamate | cytosol | 3.4.13.18 | WP_009146471.1 | -

Subsystem: Murein Recycling